Selenocompound metabolism in Coxiella burnetii
Subsystem of 777.26 (emmamglass/PATHGENN), a genome-scale metabolic model of Coxiella burnetii. It holds 5 reactions and 15 genes.
The model file names no subsystems; reactions are grouped by the subsystem or pathway that their identifiers have in BiGG, VMH, KEGG or MetaCyc, so a group may be only a fragment of its pathway.
Gene identifiers with a prefix, such as cbu:CBU_2025, appear to be sequence matches in KEGG and can belong to other species.

1. Selenocystathionine L-homocysteine-lyase (deaminating), EC 4.4.1.8
   Selenocystathionine + H2O <-> Selenohomocysteine + NH3 + Pyruvate  (cytosol)
   Genes: cbu:CBU_2025

2. 5-methyltetrahydropteroyltri-L-glutamate:L-selenohomocysteine Se-methyltransferase, EC 2.1.1.13, 2.1.1.14
   5-Methyltetrahydropteroyltri-L-glutamate + Selenohomocysteine <-> Tetrahydropteroyltri-L-glutamate + Selenomethionine  (cytosol)
   Genes: cbu:CBU_2048

3. ATP:selenate adenylyltransferase, EC 2.7.7.4
   Selenate + ATP <-> Adenylylselenate + PPi  (cytosol)
   Genes: cbu:CBU_0700 or pmob:HG718_01310 or nio:NITINOP_1277 or rpd:RPD_1153 or sno:Snov_3279 or pagc:BEE12_02805 or pga:PGA1_c24800 or rpe:RPE_1761

4. Hydrogen selenide:NADP+ oxidoreductase, EC 1.8.1.-, 1.8.1.9
   Selenite + 3 NADPH + 4 H+ <-> Selenide + 3 H2O + 3 NADP  (cytosol)
   Genes: aai:AARI_17790 or cbu:CBU_1193 or rop:ROP_71870 or ipo:Ilyop_2474 or chy:CHY_0560

5. methaneselenol:NADP+ oxidoreductase, EC 1.8.1.9
   Methylselenic acid + 2 NADPH + 3 H+ <-> Methaneselenol + 2 H2O + 2 NADP  (cytosol)
   Genes: aai:AARI_17790 or cbu:CBU_1193 or rop:ROP_71870 or ipo:Ilyop_2474 or chy:CHY_0560